One subsystem of Gut microbiome atlas model msp_0230, a genome-scale metabolic model of Alistipes inops == Tidjanibacter massiliensis (metagenomic species pangenome msp_0230): 48 reactions.
The model file names no subsystems; reactions are grouped by the subsystem or pathway that their identifiers have in BiGG, VMH, KEGG or MetaCyc, so a group may be only a fragment of its pathway.

1. Acetyl-CoA:carbon-dioxide ligase (ADP-forming), EC 6.4.1.2
   ATP + Acetyl-CoA + H2CO3 ⇌ ADP + Phosphate + H+ + Malonyl-CoA  (cytosol)

2. malonyl-ACP:[acyl-carrier-protein] transferase, EC 2.3.1.0, 2.3.1.39, 2.3.1.85, 2.3.1.86
   Malonyl-CoA + ACP ⇌ CoA + Malonyl-acyl-carrierprotein-  (cytosol)

3. Octanoyl-[acyl-carrier protein]:malonyl-[acyl-carrier-protein], EC 2.3.1.41, 2.3.1.85, 2.3.1.86, 2.3.1.179, 2.3.1.180
   H+ + Octanoyl-ACP + Malonyl-acyl-carrierprotein- → CO2 + 3-oxodecanoyl-acp + ACP  (cytosol)

4. (3R)-3-Hydroxydecanoyl-[acyl-carrier-protein]:NADP+ oxidoreductase, EC 1.1.1.100, 2.3.1.85, 2.3.1.86
   NADPH + H+ + 3-oxodecanoyl-acp → NADP + (R)-3-Hydroxydecanoyl-[acyl-carrier protein]  (cytosol)

5. (3R)-3-Hydroxybutanoyl-[acyl-carrier-protein] hydro-lyase, EC 2.3.1.85, 2.3.1.86, 4.2.1.58, 4.2.1.60, 4.2.1.61
   (R)-3-Hydroxydecanoyl-[acyl-carrier protein] ⇌ H2O + (2E)-Decenoyl-[acp]  (cytosol)

6. Decanoyl-[acyl-carrier protein]:malonyl-CoA, EC 1.3.1.9, 2.3.1.86
   NADH + H+ + (2E)-Decenoyl-[acp] → NAD + Decanoyl-ACP  (cytosol)

7. Decanoyl-[acyl-carrier protein]:malonyl-[acyl-carrier-protein], EC 2.3.1.41, 2.3.1.85, 2.3.1.86, 2.3.1.179, 2.3.1.180
   H+ + Decanoyl-ACP + Malonyl-acyl-carrierprotein- → CO2 + 3-oxododecanoyl-acp + ACP  (cytosol)

8. (3R)-3-Hydroxydodecanoyl-[acyl-carrier-protein]:NADP+ oxidoreductase, EC 1.1.1.100, 2.3.1.85, 2.3.1.86
   NADPH + H+ + 3-oxododecanoyl-acp → NADP + D-3-Hydroxydodecanoyl-[acp]  (cytosol)

9. (3R)-3-Hydroxybutanoyl-[acyl-carrier-protein] hydro-lyase, EC 2.3.1.85, 2.3.1.86, 4.2.1.58, 4.2.1.60, 4.2.1.61
   D-3-Hydroxydodecanoyl-[acp] ⇌ H2O + (2E)-Dodecenoyl-[acp]  (cytosol)

10. Dodecanoyl-[acyl-carrier protein]:malonyl-CoA, EC 1.3.1.9, 2.3.1.86
   NADH + H+ + (2E)-Dodecenoyl-[acp] → NAD + Dodecanoyl-ACP  (cytosol)

11. dodecanoyl-[acyl-carrier-protein]:malonyl-[acyl-carrier-protein], EC 2.3.1.41, 2.3.1.85, 2.3.1.86, 2.3.1.179, 2.3.1.180
   H+ + Dodecanoyl-ACP + Malonyl-acyl-carrierprotein- → CO2 + 3-oxotetradecanoyl-acp + ACP  (cytosol)

12. (3R)-3-Hydroxytetradecanoyl-[acyl-carrier-protein]:NADP+, EC 1.1.1.100, 2.3.1.85, 2.3.1.86
   NADPH + H+ + 3-oxotetradecanoyl-acp → NADP + HMA  (cytosol)

13. (3R)-3-Hydroxypalmitoyl-[acyl-carrier-protein] hydro-lyase, EC 2.3.1.85, 2.3.1.86, 4.2.1.61
   HMA ⇌ H2O + (2E)-Tetradecenoyl-[acp]  (cytosol)

14. Tetradecanoyl-[acyl-carrier protein]:malonyl-CoA, EC 1.3.1.9, 2.3.1.86
   NADH + H+ + (2E)-Tetradecenoyl-[acp] → NAD + Myristoyl-ACP  (cytosol)

15. Tetradecanoyl-[acyl-carrier protein]:malonyl-[acyl-carrier-protein], EC 2.3.1.41, 2.3.1.85, 2.3.1.86, 2.3.1.179, 2.3.1.180
   H+ + Myristoyl-ACP + Malonyl-acyl-carrierprotein- → CO2 + 3-oxohexadecanoyl-acp + ACP  (cytosol)

16. (3R)-3-Hydroxypalmitoyl-[acyl-carrier-protein]:NADP+ oxidoreductase, EC 1.1.1.100, 2.3.1.85, 2.3.1.86
   NADPH + H+ + 3-oxohexadecanoyl-acp → NADP + R-3-hydroxypalmitoyl-acyl-carrierprotein-  (cytosol)

17. (3R)-3-Hydroxypalmitoyl-[acyl-carrier-protein] hydro-lyase, EC 2.3.1.85, 2.3.1.86, 4.2.1.61
   R-3-hydroxypalmitoyl-acyl-carrierprotein- ⇌ H2O + (2E)-Hexadecenoyl-[acp]  (cytosol)

18. Hexadecanoyl-[acyl-carrier protein]:malonyl-CoA, EC 1.3.1.9, 2.3.1.86
   NADH + H+ + (2E)-Hexadecenoyl-[acp] → NAD + hexadecanoyl-acp  (cytosol)

19. Oleoyl-[acyl-carrier-protein] hydrolase, EC 2.3.1.85, 3.1.2.14
   H2O + hexadecanoyl-acp → H+ + Palmitate + ACP  (cytosol)

20. Palmitate:CoA ligase (AMP-forming), EC 6.2.1.3
   ATP + CoA + H+ + Palmitate → PPi + AMP + Palmitoyl-CoA  (cytosol)

21. Hexadecanoyl-[acyl-carrier protein:malonyl-CoA, EC 1.3.1.10, 2.3.1.85
   NADPH + H+ + (2E)-Hexadecenoyl-[acp] → NADP + hexadecanoyl-acp  (cytosol)

22. fatty-acyl-ACP hydrolase, EC 3.1.2.14
   H2O + Myristoyl-ACP → H+ + Myristic acid + ACP  (cytosol)

23. Tetradecanoyl-[acyl-carrier protein]:malonyl-CoA, EC 1.3.1.10, 2.3.1.85
   NADPH + H+ + (2E)-Tetradecenoyl-[acp] → NADP + Myristoyl-ACP  (cytosol)

24. Dodecanoyl-[acyl-carrier-protein] hydrolase, EC 3.1.2.21, 3.1.2.14
   H2O + Dodecanoyl-ACP → H+ + ddca + ACP  (cytosol)

25. Dodecanoyl-[acyl-carrier protein]: malonyl-CoA, EC 1.3.1.10, 2.3.1.85
   NADPH + H+ + (2E)-Dodecenoyl-[acp] → NADP + Dodecanoyl-ACP  (cytosol)

26. fatty-acyl-ACP hydrolase, EC 3.1.2.14, 3.1.2.-
   H2O + Decanoyl-ACP → H+ + Decanoate + ACP  (cytosol)

27. Decanoyl-[acyl-carrier protein]:malonyl-CoA, EC 1.3.1.10, 2.3.1.85
   NADPH + H+ + (2E)-Decenoyl-[acp] → NADP + Decanoyl-ACP  (cytosol)

28. butyryl-[acyl-carrier protein]:malonyl-[acyl-carrier-protein], EC 2.3.1.41, 2.3.1.85, 2.3.1.86, 2.3.1.179, 2.3.1.180
   H+ + Butyryl-ACP + Malonyl-acyl-carrierprotein- → CO2 + 3-Oxohexanoyl-[acp] + ACP  (cytosol)

29. (3R)-3-Hydroxyhexanoyl-[acyl-carrier-protein]:NADP+ oxidoreductase, EC 1.1.1.100, 2.3.1.85, 2.3.1.86
   NADPH + H+ + 3-Oxohexanoyl-[acp] → NADP + D-3-Hydroxyhexanoyl-[acp]  (cytosol)

30. (3R)-3-Hydroxybutanoyl-[acyl-carrier-protein] hydro-lyase, EC 2.3.1.85, 2.3.1.86, 4.2.1.58
   D-3-Hydroxyhexanoyl-[acp] ⇌ H2O + (2E)-Hexenoyl-[acp]  (cytosol)

31. Hexanoyl-[acyl-carrier protein]:malonyl-CoA, EC 1.3.1.9, 2.3.1.86
   NADH + H+ + (2E)-Hexenoyl-[acp] → NAD + Hexanoyl-ACP  (cytosol)

32. hexanoyl-[acyl-carrier protein]:malonyl-[acyl-carrier-protein], EC 2.3.1.41, 2.3.1.85, 2.3.1.86, 2.3.1.179, 2.3.1.180
   H+ + Hexanoyl-ACP + Malonyl-acyl-carrierprotein- → CO2 + 3-oxooctanoyl-acp + ACP  (cytosol)

33. (3R)-3-Hydroxyoctanoyl-[acyl-carrier-protein]:NADP+ oxidoreductase, EC 1.1.1.100, 2.3.1.85, 2.3.1.86
   NADPH + H+ + 3-oxooctanoyl-acp → NADP + (R)-3-Hydroxyoctanoyl-[acyl-carrier protein]  (cytosol)

34. (3R)-3-Hydroxybutanoyl-[acyl-carrier-protein] hydro-lyase, EC 2.3.1.85, 2.3.1.86, 4.2.1.58, 4.2.1.59, 4.2.1.61
   (R)-3-Hydroxyoctanoyl-[acyl-carrier protein] ⇌ H2O + (2E)-Octenoyl-[acp]  (cytosol)

35. Octanoyl-[acyl-carrier protein]:malonyl-CoA, EC 1.3.1.9, 2.3.1.86
   NADH + H+ + (2E)-Octenoyl-[acp] → NAD + Octanoyl-ACP  (cytosol)

36. fatty-acyl-ACP hydrolase, EC 3.1.2.14, 3.1.2.-
   H2O + Octanoyl-ACP → H+ + octanoate + ACP  (cytosol)

37. Octanoyl-[acyl-carrier protein]:malonyl-CoA, EC 1.3.1.10, 2.3.1.85
   NADPH + H+ + (2E)-Octenoyl-[acp] → NADP + Octanoyl-ACP  (cytosol)

38. Hexanoyl-[acyl-carrier protein]:oxoacyl- and enoyl-reducing and, EC 1.3.1.10, 2.3.1.85
   NADPH + H+ + (2E)-Hexenoyl-[acp] → NADP + Hexanoyl-ACP  (cytosol)

39. Acyl-[acyl-carrier-protein]:malonyl-[acyl-carrier-protein], EC 2.3.1.41, 2.3.1.85, 2.3.1.86, 2.3.1.179, 2.3.1.180
   H+ + Malonyl-acyl-carrierprotein- + Acetyl-ACP → CO2 + Acetoacetyl-ACP + ACP  (cytosol)

40. (3R)-3-Hydroxybutanoyl-[acyl-carrier protein]:NADP+ oxidoreductase, EC 1.1.1.100, 2.3.1.85, 2.3.1.86
   NADP + (R)-3-Hydroxybutanoyl-[acyl-carrier protein] ⇌ NADPH + H+ + Acetoacetyl-ACP  (cytosol)

41. (3R)-3-Hydroxybutanoyl-[acyl-carrier-protein] hydro-lyase, EC 4.2.1.58
   (R)-3-Hydroxybutanoyl-[acyl-carrier protein] ⇌ H2O + But-2-enoyl-[acyl-carrier protein]  (cytosol)

42. Butyryl-[acyl-carrier protein]:malonyl-CoA, EC 1.3.1.9, 2.3.1.86
   NADH + H+ + But-2-enoyl-[acyl-carrier protein] → NAD + Butyryl-ACP  (cytosol)

43. Butyryl-[acyl-carrier protein]:malonyl-CoA, EC 1.3.1.10
   NADPH + H+ + But-2-enoyl-[acyl-carrier protein] → NADP + Butyryl-ACP  (cytosol)

44. Oleoyl-[acyl-carrier-protein] hydrolase, EC 3.1.2.14
   H2O + Octadecenoyl-ACP → H+ + Oleate + ACP  (cytosol)

45. 3oxoacyl-acp reductase (c18:0), EC 1.1.1.100
   NADPH + H+ + 3-Oxostearoyl-[acp] → NADP + 3-Hydroxystearoyl-[acp]  (cytosol)

46. 3hydroxyacyl-acp dehydratase (c18:0), EC 4.2.1.-
   H2O + (2E)-Octadecenoyl-[acp] → 3-Hydroxystearoyl-[acp]  (cytosol)

47. rxn07579, EC 1.3.1.-
   NADH + H+ + (2E)-Octadecenoyl-[acp] → NAD + Stearoyl-[acyl-carrier protein]  (cytosol)

48. fatty-acyl-ACP hydrolase, EC 3.1.2.14
   H2O + Octadecanoyl-ACP → H+ + ocdca + ACP  (cytosol)

Subsystem: Fatty acid biosynthesis